map00401 in Lactiplantibacillus plantarum WCFS1
Subsystem of AU1 (SystemsBioinformatics/pub-data), a genome-scale metabolic model of Lactiplantibacillus plantarum WCFS1. It holds 4 reactions and 8 genes.

reaction | equation | compartment | EC | gene rule | PMID
Phenylalanine transaminase | 2-Oxoglutarate + L-Phenylalanine ⇌ Phenylpyruvate + L-Glutamate | cytosol | 2.6.1.1, 2.6.1.5, 2.6.1.57 | (lp_2557) or (lp_2551) or (lp_1739) | -
Methionine transaminase | 4-Methylthio-2-oxobutanoate + L-Glutamate ⇌ H+ + 2-Oxoglutarate + L-Methionine | cytosol | 2.6.1.5, 2.6.1.57 | lp_1280 | -
Aspartate transaminase | 2-Oxoglutarate + L-Aspartate ⇌ L-Glutamate + Oxaloacetate | cytosol | 2.6.1.1 | (lp_1280) or (lp_0874) or (lp_2684) or (lp_1739) or (lp_0339) or (lp_2057) | -
Histidinol-phosphate transaminase | 3-(Imidazol-4-yl)-2-oxopropyl phosphate + L-Glutamate → L-Histidinol phosphate + 2-Oxoglutarate | cytosol | 2.6.1.9 | lp_2551 | -